Cardiolipin Biosynthesis CL(i-13:0/a-17:0/i-22:0/i-15:0) (SMP0056207, PW057125)

Organism: Homo sapiens
Category: Disease

Description:
Cardiolipin (CL) is an important component of the inner mitochondrial membrane where it constitutes about 20% of the total lipid composition. It is essential for the optimal function of numerous enzymes that are involved in mitochondrial energy metabolism. (Wikipedia) Cardiolipin biosynthesis occurs mainly in the mitochondria, but there also exists an alternative synthesis route for CDP-diacylglycerol that takes place in the endoplasmic reticulum. This second route may supplement this pathway. All membrane-localized enzymes are coloured dark green in the image. First, dihydroxyacetone phosphate (or glycerone phosphate) from glycolysis is used by the cytosolic enzyme glycerol-3-phosphate dehydrogenase [NAD(+)] to synthesize sn-glycerol 3-phosphate. Second, the mitochondrial outer membrane enzyme glycerol-3-phosphate acyltransferase esterifies an acyl-group to the sn-1 position of sn-glycerol 3-phosphate to form 1-acyl-sn-glycerol 3-phosphate (lysophosphatidic acid or LPA). Third, the enzyme 1-acyl-sn-glycerol-3-phosphate acyltransferase converts LPA into phosphatidic acid (PA or 1,2-diacyl-sn-glycerol 3-phosphate) by esterifying an acyl-group to the sn-2 position of the glycerol backbone. PA is then transferred to the inner mitochondrial membrane to continue cardiolipin synthesis. Fourth, magnesium-dependent phosphatidate cytidylyltransferase catalyzes the conversion of PA into CDP-diacylglycerol. Fifth, CDP-diacylglycerol--glycerol-3-phosphate 3-phosphatidyltransferase synthesizes phosphatidylglycerophosphate (PGP). Sixth, phosphatidylglycerophosphatase and protein-tyrosine phosphatase dephosphorylates PGP to form phosphatidylglycerol (PG). Last, cardiolipin synthase catalyzes the synthesis of cardiolipin by transferring a phosphatidyl group from a second CDP-diacylglycerol to PG. It requires a divalent metal cation cofactor. Newly synthesized cardiolipins undergo remodeling, a process carried out by the enzyme tafazzin. A mutated tafazzin gene disrupts this post-synthetic remodeling and causes Barth syndrome (BTHS), an X-linked human disease (PMID: 16973164). BTHS patients seem to lack acyl specificity and consequently, many potential cardiolipin species can exist (PMID: 16226238).

Reactions:
1. NADH + Dihydroxyacetone phosphate + Hydrogen Ion => NAD + Glycerol 3-phosphate; catalysed by Glycerol-3-phosphate dehydrogenase [NAD(+)], cytoplasmic (GPD1)
2. Isotridecanoyl-CoA + Glycerol 3-phosphate => Coenzyme A + LPA(i-13:0/0:0); catalysed by Glycerol-3-phosphate acyltransferase 1, mitochondrial (GPAM)
3. Anteisoheptadecanoyl-CoA + LPA(i-13:0/0:0) => Coenzyme A + PA(i-13:0/a-17:0); catalysed by 1-acyl-sn-glycerol-3-phosphate acyltransferase epsilon (AGPAT5)
4. Cytidine triphosphate + PA(i-13:0/a-17:0) => CDP-DG(i-13:0/a-17:0) + Pyrophosphate; catalysed by Phosphatidate cytidylyltransferase 2 (CDS2); EC 2.7.7.41
5. CDP-DG(i-13:0/a-17:0) + Glycerol 3-phosphate => Cytidine monophosphate + PGP(i-13:0/a-17:0); catalysed by CDP-diacylglycerol--glycerol-3-phosphate 3-phosphatidyltransferase, mitochondrial (PGS1); EC 2.7.8.5
6. Water + PGP(i-13:0/a-17:0) => PG(i-13:0/a-17:0) + Phosphate; catalysed by Phosphatidylglycerophosphatase and protein-tyrosine phosphatase 1 (PTPMT1)
7. CDP-DG(i-22:0/i-15:0) + PG(i-13:0/a-17:0) => Cytidine monophosphate + CL(i-13:0/a-17:0/i-22:0/i-15:0); catalysed by Cardiolipin synthase (CRLS1)

Linked pathways:
Glycolysis via Dihydroxyacetone phosphate

Proteins:
Phosphatidate cytidylyltransferase 2 (CDS2, O95674); Cardiolipin synthase (CRLS1, Q9UJA2); CDP-diacylglycerol--glycerol-3-phosphate 3-phosphatidyltransferase, mitochondrial (PGS1, Q32NB8); Glycerol-3-phosphate acyltransferase 1, mitochondrial (GPAM, Q9HCL2); Glycerol-3-phosphate dehydrogenase [NAD(+)], cytoplasmic (GPD1, P21695); Phosphatidylglycerophosphatase and protein-tyrosine phosphatase 1 (PTPMT1, Q8WUK0); 1-acyl-sn-glycerol-3-phosphate acyltransferase epsilon (AGPAT5, Q9NUQ2)

Metabolites:
Anteisoheptadecanoyl-CoA; CDP-DG(i-13:0/a-17:0); CDP-DG(i-22:0/i-15:0); CL(i-13:0/a-17:0/i-22:0/i-15:0); Coenzyme A; Cytidine monophosphate; Cytidine triphosphate; Dihydroxyacetone phosphate; Glycerol 3-phosphate; Hydrogen Ion; Isotridecanoyl-CoA; LPA(i-13:0/0:0); NAD; NADH; PA(i-13:0/a-17:0); PG(i-13:0/a-17:0); PGP(i-13:0/a-17:0); Phosphate; Pyrophosphate; Water

References:
PMID 16678169, PMID 21173190, PMID 22409430, PMID 18238778, PMID 16460752, PMID 24549054, PMID 7772607, PMID 14702039, PMID 17974005